One subsystem of 342451.11 (emmamglass/PATHGENN), a genome-scale metabolic model of Staphylococcus saprophyticus subsp. saprophyticus ATCC 15305 = NCTC 7292: 10 reactions and 19 genes.
The model file names no subsystems; reactions are grouped by the subsystem or pathway that their identifiers have in BiGG, VMH, KEGG or MetaCyc, so a group may be only a fragment of its pathway.
Gene identifiers with a prefix, such as vat:B7L28_00140, appear to be sequence matches in KEGG and can belong to other species.

- 5-Amino-6--5-phosphoribitylaminouracil + H2O → 4--1-D-Ribitylamino-5-aminouracil + Phosphate in the cytosol. 5-amino-6-(5-phosphoribitylamino)uracil phosphatase (EC 3.1.3.-, 3.1.3.104), encoded by vat:B7L28_00140 or ebm:SG0102_09960 or trz:GWP43_13815 or phc:BBI08_12110 or ssp:SSP1803 or tap:GZ22_01095 or mkc:kam1_59 or snl:BJD96_02260 or erm:EYR00_04730 or scoh:BZ166_06030.
- 3-4-dihydroxy-2-butanone4-phosphate + 4--1-D-Ribitylamino-5-aminouracil → 2 H2O + Phosphate + H+ + 6-7-Dimethyl-8--1-D-ribityllumazine in the cytosol. 5-amino-6-(D-ribitylamino)uracil butanedionetransferase (EC 2.5.1.78), encoded by ssp:SSP0998.
- 2 6-7-Dimethyl-8--1-D-ribityllumazine + H+ → Riboflavin + 4--1-D-Ribitylamino-5-aminouracil in the cytosol. 6,7-Dimethyl-8-(1-D-ribityl)lumazine:6,7-dimethyl-8-(1-D-ribityl) (EC 2.5.1.9), encoded by ssp:SSP0996.
- ATP + Riboflavin ⇌ ADP + FMN in the cytosol. ATP:riboflavin 5'-phosphotransferase (EC 2.7.1.26), encoded by ssp:SSP1493 or sbr:SY1_23010 or clo:HMPREF0868_0253.
- H2O + FMN → Riboflavin + Phosphate + H+ in the cytosol. Fmn Hydrolase (EC 3.1.3.-, 3.1.3.102, 3.1.3.2), encoded by ebm:SG0102_09960 or snl:BJD96_02260 or erm:EYR00_04730 or scoh:BZ166_06030.
- ATP + FMN → PPi + FAD in the cytosol. ATP:FMN adenylyltransferase (EC 2.7.7.2), encoded by ssp:SSP1493 or sbr:SY1_23010 or clo:HMPREF0868_0253.
- NADP + 5-Amino-6--5-phosphoribitylaminouracil ⇌ NADPH + H+ + 5-Amino-6--5-phosphoribosylaminouracil in the cytosol. 5-Amino-6-(5-Phosphoribitylamino)Uracil:Nadp+ 1'-Oxidoreductase (EC 1.1.1.193), encoded by ssp:SSP0995 or mpz:Marpi_0934.
- 3 H2O + GTP → PPi + Formate + 3 H+ + 2,5-Diamino-6-(5'-phosphoribosylamino)-4-pyrimidineone in the cytosol. GTP 7,8-8,9-dihydrolase (diphosphate-forming) (EC 3.5.4.25), encoded by arn:CGK93_10245 or ssp:SSP0997.
- 2,5-Diamino-6-(5'-phosphoribosylamino)-4-pyrimidineone + H2O + H+ → 5-Amino-6--5-phosphoribosylaminouracil + NH3 in the cytosol. 2,5-Diamino-6-hydroxy-4-(5-phosphoribosylamino)-pyrimidine 2-aminohydrolase (EC 3.5.4.26), encoded by ssp:SSP0995 or mpz:Marpi_0934.
- D-Ribulose5-phosphate → Formate + H+ + 3-4-dihydroxy-2-butanone4-phosphate in the cytosol. 3,4-Dihydroxy-2-butanone 4-phosphate synthase (EC 4.1.99.12), encoded by ssp:SSP0997.

Subsystem: Riboflavin metabolism